Pathway: Biosynthesis of secondary metabolites - Stenotrophomonas sp. ASS1 (part 1 of 2)
KEGG pathway stes01110
Organism: Stenotrophomonas sp. ASS1 (Prokaryotes > Bacteria > other Gammaproteobacteria > Stenotrophomonas)
Derived from the reference map by orthology, which does not show that the pathway is active here.
Class: Pathway map

Valine/isoleucine biosynthesis, pyruvate => valine / 2-oxobutanoate => isoleucine (module M00019, complete in this genome)
1. Pyruvate <=> (S)-2-Acetolactate. (S)-2-Acetolactate + CO2 <=> 2 Pyruvate (R00226, EC 2.2.1.6). Catalysed by acetolactate synthase I/II/III large subunit: MG068_09745, MG068_17180; acetolactate synthase II small subunit: MG068_17185.
2. (S)-2-Acetolactate <=> 3-Hydroxy-3-methyl-2-oxobutanoic acid (R05071, EC 1.1.1.86). Catalysed by ketol-acid reductoisomerase: MG068_17175.
3. 3-Hydroxy-3-methyl-2-oxobutanoic acid <=> (R)-2,3-Dihydroxy-3-methylbutanoate. (R)-2,3-Dihydroxy-3-methylbutanoate + NADP+ <=> 3-Hydroxy-3-methyl-2-oxobutanoic acid + NADPH + H+ (R04440, EC 1.1.1.86). Catalysed by ketol-acid reductoisomerase: MG068_17175.
Alternative to steps 2-3: (S)-2-Acetolactate => (R)-2,3-Dihydroxy-3-methylbutanoate. (R)-2,3-Dihydroxy-3-methylbutanoate + NADP+ <=> (S)-2-Acetolactate + NADPH + H+ (R04439, EC 1.1.1.86). Catalysed by ketol-acid reductoisomerase: MG068_17175.
4. (R)-2,3-Dihydroxy-3-methylbutanoate <=> 3-Methyl-2-oxobutanoic acid. (R)-2,3-Dihydroxy-3-methylbutanoate <=> 3-Methyl-2-oxobutanoic acid + H2O (R04441, EC 4.2.1.9). Catalysed by dihydroxy-acid dehydratase: MG068_19960.
5. 3-Methyl-2-oxobutanoic acid <=> L-Valine. L-Valine + 2-Oxoglutarate <=> 3-Methyl-2-oxobutanoic acid + L-Glutamate (R01214, EC 2.6.1.42). Catalysed by branched-chain amino acid aminotransferase: MG068_03550.
6. New starting compound: 2-Oxobutanoate <=> (S)-2-Aceto-2-hydroxybutanoate. Pyruvate + 2-Oxobutanoate <=> (S)-2-Aceto-2-hydroxybutanoate + CO2 (R08648, EC 2.2.1.6). Catalysed by acetolactate synthase I/II/III large subunit: MG068_09745, MG068_17180; acetolactate synthase II small subunit: MG068_17185.
7. (S)-2-Aceto-2-hydroxybutanoate <=> (R)-3-Hydroxy-3-methyl-2-oxopentanoate (R05069, EC 1.1.1.86). Catalysed by ketol-acid reductoisomerase: MG068_17175.
8. (R)-3-Hydroxy-3-methyl-2-oxopentanoate <=> (R)-2,3-Dihydroxy-3-methylpentanoate. (R)-2,3-Dihydroxy-3-methylpentanoate + NADP+ <=> (R)-3-Hydroxy-3-methyl-2-oxopentanoate + NADPH + H+ (R05068, EC 1.1.1.86). Catalysed by ketol-acid reductoisomerase: MG068_17175.
9. (R)-2,3-Dihydroxy-3-methylpentanoate <=> (S)-3-Methyl-2-oxopentanoic acid. (R)-2,3-Dihydroxy-3-methylpentanoate <=> (S)-3-Methyl-2-oxopentanoic acid + H2O (R05070, EC 4.2.1.9). Catalysed by dihydroxy-acid dehydratase: MG068_19960.
10. (S)-3-Methyl-2-oxopentanoic acid <=> L-Isoleucine. L-Isoleucine + 2-Oxoglutarate <=> (S)-3-Methyl-2-oxopentanoic acid + L-Glutamate (R02199, EC 2.6.1.42). Catalysed by branched-chain amino acid aminotransferase: MG068_03550.

Histidine biosynthesis, PRPP => histidine (module M00026, complete in this genome)
1. 5-Phospho-alpha-D-ribose 1-diphosphate <=> 1-(5-Phospho-D-ribosyl)-ATP. 1-(5-Phospho-D-ribosyl)-ATP + Diphosphate <=> ATP + 5-Phospho-alpha-D-ribose 1-diphosphate (R01071, EC 2.4.2.17). Catalysed by ATP phosphoribosyltransferase: MG068_09395.
2. 1-(5-Phospho-D-ribosyl)-ATP <=> Phosphoribosyl-AMP. 1-(5-Phospho-D-ribosyl)-ATP + H2O <=> Phosphoribosyl-AMP + Diphosphate (R04035, EC 3.6.1.31). Catalysed by phosphoribosyl-AMP cyclohydrolase / phosphoribosyl-ATP pyrophosphohydrolase: MG068_09430.
3. Phosphoribosyl-AMP <=> 5-(5-Phospho-D-ribosylaminoformimino)-1-(5-phosphoribosyl)-imidazole-4-carboxamide. Phosphoribosyl-AMP + H2O <=> 5-(5-Phospho-D-ribosylaminoformimino)-1-(5-phosphoribosyl)-imidazole-4-carboxamide (R04037, EC 3.5.4.19). Catalysed by phosphoribosyl-AMP cyclohydrolase / phosphoribosyl-ATP pyrophosphohydrolase: MG068_09430.
4. 5-(5-Phospho-D-ribosylaminoformimino)-1-(5-phosphoribosyl)-imidazole-4-carboxamide <=> N-(5'-Phospho-D-1'-ribulosylformimino)-5-amino-1-(5''-phospho-D-ribosyl)-4-imidazolecarboxamide (R04640, EC 5.3.1.16). Catalysed by phosphoribosylformimino-5-aminoimidazole carboxamide ribotide isomerase: hisA (MG068_09420).
5. N-(5'-Phospho-D-1'-ribulosylformimino)-5-amino-1-(5''-phospho-D-ribosyl)-4-imidazolecarboxamide <=> D-erythro-1-(Imidazol-4-yl)glycerol 3-phosphate. N-(5'-Phospho-D-1'-ribulosylformimino)-5-amino-1-(5''-phospho-D-ribosyl)-4-imidazolecarboxamide + L-Glutamine <=> D-erythro-1-(Imidazol-4-yl)glycerol 3-phosphate + 1-(5'-Phosphoribosyl)-5-amino-4-imidazolecarboxamide + L-Glutamate (R04558, EC 4.3.2.10). Catalysed by imidazole glycerol-phosphate synthase subunit HisF: MG068_09425; imidazole glycerol-phosphate synthase subunit HisH: hisH (MG068_09415).
6. D-erythro-1-(Imidazol-4-yl)glycerol 3-phosphate <=> 3-(Imidazol-4-yl)-2-oxopropyl phosphate. D-erythro-1-(Imidazol-4-yl)glycerol 3-phosphate <=> 3-(Imidazol-4-yl)-2-oxopropyl phosphate + H2O (R03457, EC 4.2.1.19). Catalysed by imidazoleglycerol-phosphate dehydratase / histidinol-phosphatase: MG068_09410.
7. 3-(Imidazol-4-yl)-2-oxopropyl phosphate <=> L-Histidinol phosphate. L-Histidinol phosphate + 2-Oxoglutarate <=> 3-(Imidazol-4-yl)-2-oxopropyl phosphate + L-Glutamate (R03243, EC 2.6.1.9). Catalysed by histidinol-phosphate aminotransferase: MG068_09405, MG068_13370.
8. L-Histidinol phosphate <=> L-Histidinol. L-Histidinol phosphate + H2O <=> L-Histidinol + Orthophosphate (R03013, EC 3.1.3.15). Catalysed by imidazoleglycerol-phosphate dehydratase / histidinol-phosphatase: MG068_09410.
9. L-Histidinol <=> L-Histidinal. L-Histidinol + NAD+ <=> L-Histidinal + NADH + H+ (R03012, EC 1.1.1.23). Catalysed by histidinol dehydrogenase: hisD (MG068_09400).
10. L-Histidinal <=> L-Histidine. L-Histidinal + H2O + NAD+ <=> L-Histidine + NADH + H+ (R01163, EC 1.1.1.23). Catalysed by histidinol dehydrogenase: hisD.

Heme biosynthesis, plants and bacteria, glutamate => heme (module M00121, complete in this genome)
1. L-Glutamate <=> L-Glutamyl-tRNA(Glu). tRNA(Glu) + L-Glutamate + ATP <=> L-Glutamyl-tRNA(Glu) + Diphosphate + AMP (R05578, EC 6.1.1.17). Catalysed by glutamyl-tRNA synthetase: MG068_06030.
2. L-Glutamyl-tRNA(Glu) <=> (S)-4-Amino-5-oxopentanoate. L-Glutamyl-tRNA(Glu) + NADPH + H+ <=> (S)-4-Amino-5-oxopentanoate + tRNA(Glu) + NADP+ (R04109, EC 1.2.1.70). Catalysed by glutamyl-tRNA reductase: MG068_03615.
3. (S)-4-Amino-5-oxopentanoate <=> 5-Aminolevulinate. 5-Aminolevulinate <=> (S)-4-Amino-5-oxopentanoate (R02272, EC 5.4.3.8). Catalysed by glutamate-1-semialdehyde 2,1-aminomutase: hemL (MG068_16970).
4. 5-Aminolevulinate <=> Porphobilinogen. 2 5-Aminolevulinate <=> Porphobilinogen + 2 H2O (R00036, EC 4.2.1.24). Catalysed by porphobilinogen synthase: MG068_19995.
5. Porphobilinogen <=> Hydroxymethylbilane. 4 Porphobilinogen + H2O <=> Hydroxymethylbilane + 4 Ammonia (R00084, EC 2.5.1.61). Catalysed by hydroxymethylbilane synthase: MG068_18260.
6. Hydroxymethylbilane <=> Uroporphyrinogen III. Hydroxymethylbilane <=> Uroporphyrinogen III + H2O (R03165, EC 4.2.1.75). Catalysed by uroporphyrinogen-III synthase: MG068_00600.
7. Uroporphyrinogen III <=> Coproporphyrinogen III. Uroporphyrinogen III <=> Coproporphyrinogen III + 4 CO2 (R03197, EC 4.1.1.37). Catalysed by uroporphyrinogen decarboxylase: MG068_15680.
8. Coproporphyrinogen III <=> Protoporphyrinogen IX. Coproporphyrinogen III + Oxygen <=> Protoporphyrinogen IX + 2 CO2 + 2 H2O (R03220, EC 1.3.3.3). Catalysed by coproporphyrinogen III oxidase: MG068_20415. Alternatively: Coproporphyrinogen III + 2 S-Adenosyl-L-methionine <=> Protoporphyrinogen IX + 2 CO2 + 2 L-Methionine + 2 5'-Deoxyadenosine (R06895, EC 1.3.98.3). Catalysed by oxygen-independent coproporphyrinogen III oxidase: hemN (MG068_07255), MG068_11690.
9. Protoporphyrinogen IX => Protoporphyrin. Protoporphyrinogen IX + 3 Acceptor <=> Protoporphyrin + 3 Reduced acceptor (R12605, EC 1.3.99.-). Catalysed by protoporphyrinogen IX oxidase: MG068_06230.
10. Protoporphyrin <=> Heme. Protoporphyrin + Fe2+ <=> Heme + 2 H+ (R00310, EC 4.98.1.1). Catalysed by protoporphyrin/coproporphyrin ferrochelatase: MG068_20690.

Riboflavin biosynthesis, plants and bacteria, GTP => riboflavin/FMN/FAD (module M00125, complete in this genome)
1. GTP <=> 2,5-Diamino-6-(5-phospho-D-ribosylamino)pyrimidin-4(3H)-one. GTP + 4 H2O <=> Formate + 2,5-Diamino-6-(5-phospho-D-ribosylamino)pyrimidin-4(3H)-one + 2 Orthophosphate (R00425, EC 3.5.4.25). Catalysed by GTP cyclohydrolase II: ribA (MG068_18480); 3,4-dihydroxy 2-butanone 4-phosphate synthase / GTP cyclohydrolase II: ribB (MG068_02935).
2. 2,5-Diamino-6-(5-phospho-D-ribosylamino)pyrimidin-4(3H)-one <=> 5-Amino-6-(5'-phosphoribosylamino)uracil. 2,5-Diamino-6-(5-phospho-D-ribosylamino)pyrimidin-4(3H)-one + H2O <=> 5-Amino-6-(5'-phosphoribosylamino)uracil + Ammonia (R03459, EC 3.5.4.26). Catalysed by diaminohydroxyphosphoribosylaminopyrimidine deaminase / 5-amino-6-(5-phosphoribosylamino)uracil reductase: ribD (MG068_02910).
3. 5-Amino-6-(5'-phosphoribosylamino)uracil <=> 5-Amino-6-(5'-phospho-D-ribitylamino)uracil. 5-Amino-6-(5'-phospho-D-ribitylamino)uracil + NADP+ <=> 5-Amino-6-(5'-phosphoribosylamino)uracil + NADPH + H+ (R03458, EC 1.1.1.193). Catalysed by diaminohydroxyphosphoribosylaminopyrimidine deaminase / 5-amino-6-(5-phosphoribosylamino)uracil reductase: ribD.
4. 5-Amino-6-(5'-phospho-D-ribitylamino)uracil <=> 5-Amino-6-(1-D-ribitylamino)uracil. 5-Amino-6-(5'-phospho-D-ribitylamino)uracil + H2O <=> 5-Amino-6-(1-D-ribitylamino)uracil + Orthophosphate (R07280, EC 3.1.3.104). Catalysed by FMN hydrolase / 5-amino-6-(5-phospho-D-ribitylamino)uracil phosphatase: MG068_01295.
5. New starting compound: D-Ribulose 5-phosphate <=> L-3,4-Dihydroxybutan-2-one 4-phosphate. D-Ribulose 5-phosphate <=> L-3,4-Dihydroxybutan-2-one 4-phosphate + Formate (R07281, EC 4.1.99.12). Catalysed by 3,4-dihydroxy 2-butanone 4-phosphate synthase / GTP cyclohydrolase II: ribB.
6. 5-Amino-6-(1-D-ribitylamino)uracil + L-3,4-Dihydroxybutan-2-one 4-phosphate <=> 6,7-Dimethyl-8-(D-ribityl)lumazine. 5-Amino-6-(1-D-ribitylamino)uracil + L-3,4-Dihydroxybutan-2-one 4-phosphate <=> 6,7-Dimethyl-8-(D-ribityl)lumazine + 2 H2O + Orthophosphate (R04457, EC 2.5.1.78). Catalysed by 6,7-dimethyl-8-ribityllumazine synthase: MG068_02940.
7. 6,7-Dimethyl-8-(D-ribityl)lumazine <=> Riboflavin. 2 6,7-Dimethyl-8-(D-ribityl)lumazine <=> Riboflavin + 5-Amino-6-(1-D-ribitylamino)uracil (R00066, EC 2.5.1.9). Catalysed by riboflavin synthase: MG068_02930.
8. Riboflavin <=> FMN. ATP + Riboflavin <=> ADP + FMN (R00549, EC 2.7.1.26). Catalysed by riboflavin kinase / FMN adenylyltransferase: MG068_05590.
9. FMN <=> FAD. ATP + FMN <=> Diphosphate + FAD (R00161, EC 2.7.7.2). Catalysed by riboflavin kinase / FMN adenylyltransferase: MG068_05590.

Shikimate pathway, phosphoenolpyruvate + erythrose-4P => chorismate (module M00022, complete in this genome)
1. Phosphoenolpyruvate + D-Erythrose 4-phosphate <=> 2-Dehydro-3-deoxy-D-arabino-heptonate 7-phosphate. Phosphoenolpyruvate + D-Erythrose 4-phosphate + H2O <=> 2-Dehydro-3-deoxy-D-arabino-heptonate 7-phosphate + Orthophosphate (R01826, EC 2.5.1.54). Catalysed by 3-deoxy-7-phosphoheptulonate synthase: MG068_03915, MG068_18675.
2. 2-Dehydro-3-deoxy-D-arabino-heptonate 7-phosphate <=> 3-Dehydroquinate. 2-Dehydro-3-deoxy-D-arabino-heptonate 7-phosphate <=> 3-Dehydroquinate + Orthophosphate (R03083, EC 4.2.3.4). Catalysed by 3-dehydroquinate synthase: MG068_15670.
3. 3-Dehydroquinate <=> 3-Dehydroshikimate. 3-Dehydroquinate <=> 3-Dehydroshikimate + H2O (R03084, EC 4.2.1.10). Catalysed by 3-dehydroquinate dehydratase I: MG068_00850; 3-dehydroquinate dehydratase II: aroQ (MG068_18855).
4. 3-Dehydroshikimate <=> Shikimate. Shikimate + NADP+ <=> 3-Dehydroshikimate + NADPH + H+ (R02413, EC 1.1.1.25). Catalysed by shikimate dehydrogenase: MG068_19980.
5. Shikimate <=> Shikimate 3-phosphate. ATP + Shikimate <=> ADP + Shikimate 3-phosphate (R02412, EC 2.7.1.71). Catalysed by shikimate kinase: MG068_15665.
6. Shikimate 3-phosphate <=> 5-O-(1-Carboxyvinyl)-3-phosphoshikimate. Phosphoenolpyruvate + Shikimate 3-phosphate <=> Orthophosphate + 5-O-(1-Carboxyvinyl)-3-phosphoshikimate (R03460, EC 2.5.1.19). Catalysed by 3-phosphoshikimate 1-carboxyvinyltransferase: aroA (MG068_13140).
7. 5-O-(1-Carboxyvinyl)-3-phosphoshikimate <=> Chorismate. 5-O-(1-Carboxyvinyl)-3-phosphoshikimate <=> Chorismate + Orthophosphate (R01714, EC 4.2.3.5). Catalysed by chorismate synthase: MG068_14760.

Tryptophan biosynthesis, chorismate => tryptophan (module M00023, complete in this genome)
1. Chorismate <=> Anthranilate. Chorismate + Ammonia <=> Anthranilate + Pyruvate + H2O (R00985, EC 4.1.3.27). Catalysed by anthranilate synthase component I: MG068_19260; anthranilate synthase component II: MG068_19250. Alternatively: Chorismate + L-Glutamine <=> Anthranilate + Pyruvate + L-Glutamate (R00986, EC 4.1.3.27). Catalysed by anthranilate synthase component I: MG068_19260; anthranilate synthase component II: MG068_19250.
2. Anthranilate <=> N-(5-Phospho-D-ribosyl)anthranilate. N-(5-Phospho-D-ribosyl)anthranilate + Diphosphate <=> Anthranilate + 5-Phospho-alpha-D-ribose 1-diphosphate (R01073, EC 2.4.2.18). Catalysed by anthranilate phosphoribosyltransferase: trpD (MG068_19245).
3. N-(5-Phospho-D-ribosyl)anthranilate <=> 1-(2-Carboxyphenylamino)-1-deoxy-D-ribulose 5-phosphate (R03509, EC 5.3.1.24). Catalysed by phosphoribosylanthranilate isomerase: MG068_14730.
4. 1-(2-Carboxyphenylamino)-1-deoxy-D-ribulose 5-phosphate <=> Indoleglycerol phosphate. 1-(2-Carboxyphenylamino)-1-deoxy-D-ribulose 5-phosphate <=> Indoleglycerol phosphate + CO2 + H2O (R03508, EC 4.1.1.48). Catalysed by indole-3-glycerol phosphate synthase: MG068_19240.
5. Indoleglycerol phosphate <=> L-Tryptophan. L-Serine + Indoleglycerol phosphate <=> L-Tryptophan + D-Glyceraldehyde 3-phosphate + H2O (R02722, EC 4.2.1.20). Catalysed by tryptophan synthase alpha chain: MG068_14700; tryptophan synthase beta chain: trpB (MG068_14710).

Glyoxylate cycle (module M00012, complete in this genome)
1. Acetyl-CoA + Oxaloacetate <=> Citrate. Citrate + CoA <=> Acetyl-CoA + H2O + Oxaloacetate (R00351, EC 2.3.3.1, 2.3.3.5). Catalysed by citrate synthase: MG068_16770; 2-methylcitrate synthase: MG068_15630.
2. Citrate <=> cis-Aconitate. Citrate <=> cis-Aconitate + H2O (R01325, EC 4.2.1.3). Catalysed by aconitate hydratase 2 / 2-methylisocitrate dehydratase: acnB (MG068_09810); aconitate hydratase A / 2-methylisocitrate dehydratase: acnA (MG068_09795).
3. cis-Aconitate <=> Isocitrate. Isocitrate <=> cis-Aconitate + H2O (R01900, EC 4.2.1.3). Catalysed by aconitate hydratase 2 / 2-methylisocitrate dehydratase: acnB; aconitate hydratase A / 2-methylisocitrate dehydratase: acnA.
4. Isocitrate <=> Glyoxylate. Isocitrate <=> Succinate + Glyoxylate (R00479, EC 4.1.3.1). Catalysed by isocitrate/methylisocitrate lyase: MG068_00880.
5. Acetyl-CoA + Glyoxylate <=> (S)-Malate. (S)-Malate + CoA <=> Acetyl-CoA + H2O + Glyoxylate (R00472, EC 2.3.3.9). Catalysed by malate synthase: MG068_00875.
6. (S)-Malate <=> Oxaloacetate. (S)-Malate + NAD+ <=> Oxaloacetate + NADH + H+ (R00342, EC 1.1.1.37). Catalysed by malate dehydrogenase: MG068_03945.

Threonine biosynthesis, aspartate => homoserine => threonine (module M00018, complete in this genome)
1. L-Aspartate <=> 4-Phospho-L-aspartate. ATP + L-Aspartate <=> ADP + 4-Phospho-L-aspartate (R00480, EC 2.7.2.4). Catalysed by bifunctional aspartokinase / homoserine dehydrogenase 1: MG068_09360; bifunctional diaminopimelate decarboxylase / aspartate kinase: MG068_05035.
2. 4-Phospho-L-aspartate <=> L-Aspartate 4-semialdehyde. L-Aspartate 4-semialdehyde + Orthophosphate + NADP+ <=> 4-Phospho-L-aspartate + NADPH + H+ (R02291, EC 1.2.1.11). Catalysed by aspartate-semialdehyde dehydrogenase: MG068_14750.
3. L-Aspartate 4-semialdehyde <=> L-Homoserine. L-Homoserine + NAD+ <=> L-Aspartate 4-semialdehyde + NADH + H+ (R01773, EC 1.1.1.3). Catalysed by homoserine dehydrogenase: MG068_15735; bifunctional aspartokinase / homoserine dehydrogenase 1: MG068_09360. Alternatively: L-Homoserine + NADP+ <=> L-Aspartate 4-semialdehyde + NADPH + H+ (R01775, EC 1.1.1.3). Catalysed by homoserine dehydrogenase: MG068_15735; bifunctional aspartokinase / homoserine dehydrogenase 1: MG068_09360.
4. L-Homoserine <=> O-Phospho-L-homoserine. ATP + L-Homoserine <=> ADP + O-Phospho-L-homoserine (R01771, EC 2.7.1.39). Catalysed by homoserine kinase: MG068_09365.
5. O-Phospho-L-homoserine <=> L-Threonine. O-Phospho-L-homoserine + H2O <=> L-Threonine + Orthophosphate (R01466, EC 4.2.3.1). Catalysed by threonine synthase: MG068_09370.

Pantothenate biosynthesis, valine/L-aspartate => pantothenate (module M00119, complete in this genome)
1. L-Valine <=> 3-Methyl-2-oxobutanoic acid. Reaction R01214 (MG068_03550), as in step 5 of module M00019.
2. 3-Methyl-2-oxobutanoic acid <=> 2-Dehydropantoate. 5,10-Methylenetetrahydrofolate + 3-Methyl-2-oxobutanoic acid + H2O <=> Tetrahydrofolate + 2-Dehydropantoate (R01226, EC 2.1.2.11). Catalysed by 3-methyl-2-oxobutanoate hydroxymethyltransferase: panB (MG068_07755).
3. 2-Dehydropantoate <=> (R)-Pantoate. (R)-Pantoate + NADP+ <=> 2-Dehydropantoate + NADPH + H+ (R02472, EC 1.1.1.169). Catalysed by 2-dehydropantoate 2-reductase: MG068_20115.
4. New starting compound: L-Aspartate <=> beta-Alanine. L-Aspartate <=> beta-Alanine + CO2 (R00489, EC 4.1.1.11). Catalysed by aspartate 1-decarboxylase: MG068_07770.
5. (R)-Pantoate + beta-Alanine <=> Pantothenate. ATP + (R)-Pantoate + beta-Alanine <=> AMP + Diphosphate + Pantothenate (R02473, EC 6.3.2.1). Catalysed by pantoate--beta-alanine ligase: MG068_07760.

Leucine biosynthesis, 2-oxoisovalerate => 2-oxoisocaproate (module M00432, complete in this genome)
1. 3-Methyl-2-oxobutanoic acid + Acetyl-CoA <=> alpha-Isopropylmalate. alpha-Isopropylmalate + CoA <=> Acetyl-CoA + 3-Methyl-2-oxobutanoic acid + H2O (R01213, EC 2.3.3.13). Catalysed by 2-isopropylmalate synthase: MG068_17195.
2. alpha-Isopropylmalate <=> (2R,3S)-3-Isopropylmalate. alpha-Isopropylmalate <=> 2-Isopropylmaleate + H2O (R03968, EC 4.2.1.33). Catalysed by 3-isopropylmalate/(R)-2-methylmalate dehydratase large subunit: leuC (MG068_17205); 3-isopropylmalate/(R)-2-methylmalate dehydratase small subunit: leuD (MG068_17210). Then: (2R,3S)-3-Isopropylmalate <=> 2-Isopropylmaleate + H2O (R04001, EC 4.2.1.33). Catalysed by 3-isopropylmalate/(R)-2-methylmalate dehydratase large subunit: leuC; 3-isopropylmalate/(R)-2-methylmalate dehydratase small subunit: leuD.
3. (2R,3S)-3-Isopropylmalate => 4-Methyl-2-oxopentanoate. (2R,3S)-3-Isopropylmalate + NAD+ <=> (2S)-2-Isopropyl-3-oxosuccinate + NADH + H+ (R04426, EC 1.1.1.85). Catalysed by 3-isopropylmalate dehydrogenase: leuB (MG068_17215). Then: 4-Methyl-2-oxopentanoate + CO2 <=> (2S)-2-Isopropyl-3-oxosuccinate (R01652). Non-enzymatic.

dTDP-L-Rha biosynthesis, Glc-1P => dTDP-L-Rha (module M00793, complete in this genome)
1. D-Glucose 1-phosphate <=> dTDP-glucose. dTTP + D-Glucose 1-phosphate <=> Diphosphate + dTDP-glucose (R02328, EC 2.7.7.24). Catalysed by glucose-1-phosphate thymidylyltransferase: rfbA (MG068_02575).
2. dTDP-glucose <=> dTDP-4-oxo-6-deoxy-D-glucose. dTDP-glucose <=> dTDP-4-oxo-6-deoxy-D-glucose + H2O (R06513, EC 4.2.1.46). Catalysed by dTDP-glucose 4,6-dehydratase: rfbB (MG068_02570).
3. dTDP-4-oxo-6-deoxy-D-glucose <=> dTDP-4-dehydro-beta-L-rhamnose (R06514, EC 5.1.3.13). Catalysed by dTDP-4-dehydrorhamnose 3,5-epimerase: rfbC (MG068_02580).
4. dTDP-4-dehydro-beta-L-rhamnose <=> dTDP-L-rhamnose. dTDP-L-rhamnose + NADP+ <=> dTDP-4-dehydro-beta-L-rhamnose + NADPH + H+ (R02777, EC 1.1.1.133). Catalysed by dTDP-4-dehydrorhamnose reductase: rfbD (MG068_02585).

Phenylalanine biosynthesis, chorismate => phenylpyruvate => phenylalanine (module M00024, complete in this genome)
1. Chorismate <=> Prephenate (R01715, EC 5.4.99.5). Catalysed by chorismate mutase / prephenate dehydratase: MG068_13145.
2. Prephenate <=> Phenylpyruvate. Prephenate <=> Phenylpyruvate + H2O + CO2 (R01373, EC 4.2.1.51). Catalysed by chorismate mutase / prephenate dehydratase: MG068_13145.
3. Phenylpyruvate <=> L-Phenylalanine. L-Phenylalanine + 2-Oxoglutarate <=> Phenylpyruvate + L-Glutamate (R00694, EC 2.6.1.57, 2.6.1.9). Catalysed by histidinol-phosphate aminotransferase: MG068_09405, MG068_13370; aromatic-amino-acid transaminase: MG068_00090.

C5 isoprenoid biosynthesis, non-mevalonate pathway (module M00096, partly present)
1. D-Glyceraldehyde 3-phosphate + Pyruvate <=> 1-Deoxy-D-xylulose 5-phosphate. Pyruvate + D-Glyceraldehyde 3-phosphate <=> 1-Deoxy-D-xylulose 5-phosphate + CO2 (R05636, EC 2.2.1.7). Catalysed by 1-deoxy-D-xylulose-5-phosphate synthase: MG068_14370.
2. 1-Deoxy-D-xylulose 5-phosphate <=> 2-C-Methyl-D-erythritol 4-phosphate. 2-C-Methyl-D-erythritol 4-phosphate + NADP+ <=> 1-Deoxy-D-xylulose 5-phosphate + NADPH + H+ (R05688, EC 1.1.1.267). Catalysed by 1-deoxy-D-xylulose-5-phosphate reductoisomerase: MG068_06285.
3. 2-C-Methyl-D-erythritol 4-phosphate <=> 4-(Cytidine 5'-diphospho)-2-C-methyl-D-erythritol. 2-C-Methyl-D-erythritol 4-phosphate + CTP <=> 4-(Cytidine 5'-diphospho)-2-C-methyl-D-erythritol + Diphosphate (R05633, EC 2.7.7.60). Catalysed by 2-C-methyl-D-erythritol 4-phosphate cytidylyltransferase: MG068_07385.
4. 4-(Cytidine 5'-diphospho)-2-C-methyl-D-erythritol <=> 2-Phospho-4-(cytidine 5'-diphospho)-2-C-methyl-D-erythritol. 4-(Cytidine 5'-diphospho)-2-C-methyl-D-erythritol + ATP <=> 2-Phospho-4-(cytidine 5'-diphospho)-2-C-methyl-D-erythritol + ADP (R05634, EC 2.7.1.148). Catalysed by 4-diphosphocytidyl-2-C-methyl-D-erythritol kinase: MG068_03630.
5. 2-Phospho-4-(cytidine 5'-diphospho)-2-C-methyl-D-erythritol <=> 2-C-Methyl-D-erythritol 2,4-cyclodiphosphate. 2-Phospho-4-(cytidine 5'-diphospho)-2-C-methyl-D-erythritol <=> 2-C-Methyl-D-erythritol 2,4-cyclodiphosphate + CMP (R05637, EC 4.6.1.12). Catalysed by 2-C-methyl-D-erythritol 2,4-cyclodiphosphate synthase: ispF (MG068_07390).
6. 2-C-Methyl-D-erythritol 2,4-cyclodiphosphate <=> 1-Hydroxy-2-methyl-2-butenyl 4-diphosphate. 2-C-Methyl-D-erythritol 2,4-cyclodiphosphate + 2 Reduced ferredoxin <=> 1-Hydroxy-2-methyl-2-butenyl 4-diphosphate + H2O + 2 Oxidized ferredoxin (R08689, EC 1.17.7.1). Catalysed by (E)-4-hydroxy-3-methylbut-2-enyl-diphosphate synthase: MG068_07800. Alternatively: 1-Hydroxy-2-methyl-2-butenyl 4-diphosphate + H2O + Oxidized flavodoxin <=> 2-C-Methyl-D-erythritol 2,4-cyclodiphosphate + Reduced flavodoxin (R10859, EC 1.17.7.3). Catalysed by (E)-4-hydroxy-3-methylbut-2-enyl-diphosphate synthase: MG068_07800.
7. 1-Hydroxy-2-methyl-2-butenyl 4-diphosphate <=> Isopentenyl diphosphate. 1-Hydroxy-2-methyl-2-butenyl 4-diphosphate + 2 Reduced ferredoxin + 2 H+ <=> Isopentenyl diphosphate + 2 Oxidized ferredoxin + H2O (R05884, EC 1.17.7.4). Catalysed by 4-hydroxy-3-methylbut-2-en-1-yl diphosphate reductase: MG068_05605.
8. Isopentenyl diphosphate <=> Dimethylallyl diphosphate. Reaction R01123. No gene is listed for this step.

Lysine biosynthesis, DAP aminotransferase pathway, aspartate => lysine (module M00527, partly present)
1. L-Aspartate <=> 4-Phospho-L-aspartate. Reaction R00480 (MG068_09360, MG068_05035), as in step 1 of module M00018.
2. 4-Phospho-L-aspartate <=> L-Aspartate 4-semialdehyde. Reaction R02291 (MG068_14750), as in step 2 of module M00018.
3. L-Aspartate 4-semialdehyde <=> (2S,4S)-4-Hydroxy-2,3,4,5-tetrahydrodipicolinate. L-Aspartate 4-semialdehyde + Pyruvate <=> (2S,4S)-4-Hydroxy-2,3,4,5-tetrahydrodipicolinate + H2O (R10147, EC 4.3.3.7). Catalysed by 4-hydroxy-tetrahydrodipicolinate synthase: MG068_07715, MG068_09260.
4. (2S,4S)-4-Hydroxy-2,3,4,5-tetrahydrodipicolinate <=> 2,3,4,5-Tetrahydrodipicolinate. 2,3,4,5-Tetrahydrodipicolinate + NAD+ + H2O <=> (2S,4S)-4-Hydroxy-2,3,4,5-tetrahydrodipicolinate + NADH + H+ (R04198, EC 1.17.1.8). Catalysed by 4-hydroxy-tetrahydrodipicolinate reductase: MG068_09670. Alternatively: 2,3,4,5-Tetrahydrodipicolinate + NADP+ + H2O <=> (2S,4S)-4-Hydroxy-2,3,4,5-tetrahydrodipicolinate + NADPH + H+ (R04199, EC 1.17.1.8). Catalysed by 4-hydroxy-tetrahydrodipicolinate reductase: MG068_09670.
5. 2,3,4,5-Tetrahydrodipicolinate <=> LL-2,6-Diaminoheptanedioate. Reaction R07613. No gene is listed for this step.
6. LL-2,6-Diaminoheptanedioate <=> meso-2,6-Diaminoheptanedioate (R02735, EC 5.1.1.7). Catalysed by diaminopimelate epimerase: MG068_17985.
7. meso-2,6-Diaminoheptanedioate <=> L-Lysine. meso-2,6-Diaminoheptanedioate <=> L-Lysine + CO2 (R00451, EC 4.1.1.20). Catalysed by bifunctional diaminopimelate decarboxylase / aspartate kinase: MG068_05035.

Ubiquinone biosynthesis, prokaryotes, chorismate (+ polyprenyl-PP) => ubiquinol (module M00117, partly present)
1. Chorismate <=> 4-Hydroxybenzoate. Reaction R01302. No gene is listed for this step.
2. 4-Hydroxybenzoate + all-trans-Polyprenyl diphosphate <=> 4-Hydroxy-3-polyprenylbenzoate. all-trans-Polyprenyl diphosphate + 4-Hydroxybenzoate <=> 4-Hydroxy-3-polyprenylbenzoate + Diphosphate (R05000, EC 2.5.1.39). Catalysed by 4-hydroxybenzoate polyprenyltransferase: MG068_19745.
3. 4-Hydroxy-3-polyprenylbenzoate <=> 2-Polyprenylphenol. Reaction R04985. No gene is listed for this step.
4. 2-Polyprenylphenol <=> 2-Polyprenyl-6-hydroxyphenol. Reaction R08768. No gene is listed for this step.
5. 2-Polyprenyl-6-hydroxyphenol <=> 2-Polyprenyl-6-methoxyphenol. 2-Polyprenyl-6-hydroxyphenol + S-Adenosyl-L-methionine <=> 2-Polyprenyl-6-methoxyphenol + S-Adenosyl-L-homocysteine (R08769, EC 2.1.1.222). Catalysed by 2-polyprenyl-6-hydroxyphenyl methylase / 3-demethylubiquinone-9 3-methyltransferase: MG068_14185.
6. 2-Polyprenyl-6-methoxyphenol <=> 2-Methoxy-6-all-trans-polyprenyl-1,4-benzoquinol. 2-Polyprenyl-6-methoxyphenol + Oxygen <=> 2-Methoxy-6-all-trans-polyprenyl-1,4-benzoquinol + H2O (R12658, EC 1.14.13.-). Catalysed by 2-octaprenyl-6-methoxyphenol hydroxylase: MG068_03385.
7. 2-Methoxy-6-all-trans-polyprenyl-1,4-benzoquinol <=> 5-Methoxy-2-methyl-3-(all-trans-polyprenyl)benzene-1,4-diol. S-Adenosyl-L-methionine + 2-Methoxy-6-all-trans-polyprenyl-1,4-benzoquinol <=> S-Adenosyl-L-homocysteine + 5-Methoxy-2-methyl-3-(all-trans-polyprenyl)benzene-1,4-diol (R09737, EC 2.1.1.201). Catalysed by demethylmenaquinone methyltransferase / 2-methoxy-6-polyprenyl-1,4-benzoquinol methylase: MG068_17910.
8. 5-Methoxy-2-methyl-3-(all-trans-polyprenyl)benzene-1,4-diol <=> 3-Demethylubiquinol. 5-Methoxy-2-methyl-3-(all-trans-polyprenyl)benzene-1,4-diol + Reduced acceptor + Oxygen <=> 3-Demethylubiquinol + Acceptor + H2O (R12067, EC 1.14.99.60). Catalysed by 3-demethoxyubiquinol 3-hydroxylase: MG068_03390; 3-demethoxyubiquinol 3-hydroxylase: MG068_19210.
9. 3-Demethylubiquinol <=> Ubiquinol. S-Adenosyl-L-methionine + 3-Demethylubiquinol <=> S-Adenosyl-L-homocysteine + Ubiquinol (R12657, EC 2.1.1.64). Catalysed by 2-polyprenyl-6-hydroxyphenyl methylase / 3-demethylubiquinone-9 3-methyltransferase: MG068_14185.

Ornithine-ammonia cycle (module M00978, partly present)
1. Ammonia <=> L-Glutamine. ATP + L-Glutamate + Ammonia <=> ADP + Orthophosphate + L-Glutamine (R00253, EC 6.3.1.2). Catalysed by glutamine synthetase: glnA (MG068_00500), MG068_06730.
2. L-Glutamine <=> Carbamoyl phosphate. 2 ATP + L-Glutamine + HCO3- + H2O <=> 2 ADP + Orthophosphate + L-Glutamate + Carbamoyl phosphate (R00575, EC 6.3.5.5). Catalysed by carbamoyl-phosphate synthase large subunit: MG068_09680; carbamoyl-phosphate synthase small subunit: MG068_09675.
3. Carbamoyl phosphate <=> L-Citrulline. Reaction R01398. No gene is listed for this step.
4. L-Citrulline <=> N-(L-Arginino)succinate. ATP + L-Citrulline + L-Aspartate <=> AMP + Diphosphate + N-(L-Arginino)succinate (R01954, EC 6.3.4.5). Catalysed by argininosuccinate synthase: MG068_14125.
5. N-(L-Arginino)succinate <=> L-Arginine. N-(L-Arginino)succinate <=> Fumarate + L-Arginine (R01086, EC 4.3.2.1). Catalysed by argininosuccinate lyase: argH (MG068_14100).
6. L-Arginine <=> CO2 + Ammonia. Reaction R13308. No gene is listed for this step.

C10-C20 isoprenoid biosynthesis, bacteria (module M00364, partly present)
1. Dimethylallyl diphosphate + Isopentenyl diphosphate <=> Geranyl diphosphate. Dimethylallyl diphosphate + Isopentenyl diphosphate <=> Diphosphate + Geranyl diphosphate (R01658, EC 2.5.1.1). Catalysed by farnesyl diphosphate synthase: MG068_14955.
2. Geranyl diphosphate + Isopentenyl diphosphate <=> trans,trans-Farnesyl diphosphate. Geranyl diphosphate + Isopentenyl diphosphate <=> Diphosphate + trans,trans-Farnesyl diphosphate (R02003, EC 2.5.1.10). Catalysed by farnesyl diphosphate synthase: MG068_14955.
3. trans,trans-Farnesyl diphosphate + Isopentenyl diphosphate <=> Geranylgeranyl diphosphate. Reaction R02061. No gene is listed for this step.

Further reactions
3-Oxo-OPC8-CoA <=> OPC6-CoA. OPC6-CoA + Acetyl-CoA <=> CoA + 3-Oxo-OPC8-CoA (R07891, EC 2.3.1.16). Catalysed by acetyl-CoA acyltransferase: MG068_08830.
3-Oxo-OPC6-CoA <=> OPC4-CoA. OPC4-CoA + Acetyl-CoA <=> CoA + 3-Oxo-OPC6-CoA (R07895, EC 2.3.1.16). Catalysed by acetyl-CoA acyltransferase: MG068_08830.
3-Oxo-OPC4-CoA <=> (+)-7-Isojasmonic acid CoA. (+)-7-Isojasmonic acid CoA + Acetyl-CoA <=> CoA + 3-Oxo-OPC4-CoA (R07899, EC 2.3.1.16). Catalysed by acetyl-CoA acyltransferase: MG068_08830.
Acetyl-CoA <=> Acetoacetyl-CoA. 2 Acetyl-CoA <=> CoA + Acetoacetyl-CoA (R00238, EC 2.3.1.16, 2.3.1.9). Catalysed by acetyl-CoA C-acetyltransferase: MG068_00585, MG068_15260; acetyl-CoA acyltransferase: MG068_08830.
Chorismate <=> Isochorismate (R01717, EC 5.4.4.2). Catalysed by isochorismate synthase: MG068_11940.
1,4-Dihydroxy-2-naphthoyl-CoA <=> 1,4-Dihydroxy-2-naphthoate. 1,4-Dihydroxy-2-naphthoyl-CoA + H2O <=> 1,4-Dihydroxy-2-naphthoate + CoA (R07262, EC 3.1.2.28). Catalysed by 1,4-dihydroxy-2-naphthoyl-CoA hydrolase: MG068_00465.
2-Phosphoglycolate <=> Glycolate. 2-Phosphoglycolate + H2O <=> Glycolate + Orthophosphate (R01334, EC 3.1.3.18). Catalysed by phosphoglycolate phosphatase: gph (MG068_02345), MG068_16575.
Hydrogen peroxide <=> Oxygen. 2 Hydrogen peroxide <=> Oxygen + 2 H2O (R00009, EC 1.11.1.6). Catalysed by catalase: MG068_01285, MG068_05805.
Glycine <=> L-Serine. 5,10-Methylenetetrahydrofolate + Glycine + H2O <=> Tetrahydrofolate + L-Serine (R00945, EC 2.1.2.1). Catalysed by glycine hydroxymethyltransferase: MG068_02890.
Hydroxypyruvate <=> D-Glycerate. D-Glycerate + NAD+ <=> Hydroxypyruvate + NADH + H+ (R01388, EC 1.1.1.81). Catalysed by glyoxylate/hydroxypyruvate/2-ketogluconate reductase: MG068_14755.
Hydroxypyruvate <=> D-Glycerate. D-Glycerate + NADP+ <=> Hydroxypyruvate + NADPH + H+ (R01392, EC 1.1.1.79, 1.1.1.81). Catalysed by glyoxylate/hydroxypyruvate/2-ketogluconate reductase: MG068_14755.
D-Glycerate <=> 3-Phospho-D-glycerate. ATP + D-Glycerate <=> ADP + 3-Phospho-D-glycerate (R01514, EC 2.7.1.31). Catalysed by D-glycerate 3-kinase: MG068_15655.
Glycine <=> Ammonia. Glycine + Tetrahydrofolate + NAD+ <=> 5,10-Methylenetetrahydrofolate + Ammonia + CO2 + NADH + H+ (R01221, EC 1.4.1.27). Catalysed by glycine cleavage system P protein (glycine dehydrogenase): gcvP (MG068_15500); dihydrolipoyl dehydrogenase: lpdA (MG068_13630), lpdA (MG068_18210); glycine cleavage system T protein (aminomethyltransferase): gcvT (MG068_15860); glycine cleavage system H protein: gcvH (MG068_15855).
Demethylmenaquinol <=> Menaquinol. Demethylmenaquinol + S-Adenosyl-L-methionine <=> Menaquinol + S-Adenosyl-L-homocysteine (R09736, EC 2.1.1.163). Catalysed by demethylmenaquinone methyltransferase / 2-methoxy-6-polyprenyl-1,4-benzoquinol methylase: MG068_17910.
D-Fructose 6-phosphate <=> D-Mannose 6-phosphate. D-Mannose 6-phosphate <=> D-Fructose 6-phosphate (R00772, EC 5.3.1.8). Catalysed by mannose-1-phosphate guanylyltransferase / mannose-6-phosphate isomerase: MG068_02590.
D-Mannose 6-phosphate <=> D-Mannose 1-phosphate (R01818, EC 5.4.2.8). Catalysed by phosphomannomutase / phosphoglucomutase: MG068_01420, MG068_02595.
D-Mannose 1-phosphate <=> GDP-mannose. GTP + D-Mannose 1-phosphate <=> Diphosphate + GDP-mannose (R00885, EC 2.7.7.13). Catalysed by mannose-1-phosphate guanylyltransferase / mannose-6-phosphate isomerase: MG068_02590.
Uroporphyrinogen III <=> Precorrin 2. 2 S-Adenosyl-L-methionine + Uroporphyrinogen III <=> 2 S-Adenosyl-L-homocysteine + Precorrin 2 (R03194, EC 2.1.1.107). Catalysed by uroporphyrin-III C-methyltransferase: MG068_00595.
Anthraniloyl-CoA <=> 2-Methylquinolin-4-ol. Anthraniloyl-CoA + 2 Malonyl-CoA <=> 2-Methylquinolin-4-ol + 3 CO2 + 3 CoA (R12049, EC 2.3.1.-). Catalysed by acyl carrier protein: MG068_04450, MG068_20335, MG068_20340.
Indoleglycerol phosphate <=> Indole. Indoleglycerol phosphate <=> Indole + D-Glyceraldehyde 3-phosphate (R02340, EC 4.2.1.20). Catalysed by tryptophan synthase alpha chain: MG068_14700; tryptophan synthase beta chain: trpB.
L-Methionine <=> S-Adenosyl-L-methionine. Orthophosphate + Diphosphate + S-Adenosyl-L-methionine <=> ATP + L-Methionine + H2O (R00177, EC 2.5.1.6). Catalysed by S-adenosylmethionine synthetase: MG068_03170.
Prephenate <=> L-Arogenate. Oxaloacetate + L-Arogenate <=> L-Aspartate + Prephenate (R01731, EC 2.6.1.57). Catalysed by aromatic-amino-acid transaminase: MG068_00090.
L-Arogenate <=> L-Phenylalanine. L-Arogenate <=> L-Phenylalanine + H2O + CO2 (R00691, EC 4.2.1.51). Catalysed by chorismate mutase / prephenate dehydratase: MG068_13145.
O-Acetyl-L-serine + Hydrogen sulfide <=> L-Cysteine. O-Acetyl-L-serine + Hydrogen sulfide <=> L-Cysteine + Acetate (R00897, EC 2.5.1.47). Catalysed by cysteine synthase: cysK (MG068_16550).
L-Glutamate + L-Cysteine => gamma-L-Glutamyl-L-cysteine. ATP + L-Glutamate + L-Cysteine <=> ADP + Orthophosphate + gamma-L-Glutamyl-L-cysteine (R00894, EC 6.3.2.2). Catalysed by glutamate---cysteine ligase: MG068_17585.
L-Histidine => Hercynine. L-Histidine + 3 S-Adenosyl-L-methionine + H+ <=> Hercynine + 3 S-Adenosyl-L-homocysteine (R01169, EC 2.1.1.44). Catalysed by L-histidine Nalpha-methyltransferase: egtD (MG068_20750).
trans,trans-Farnesyl diphosphate <=> di-trans,poly-cis-Undecaprenyl diphosphate. trans,trans-Farnesyl diphosphate + 8 Isopentenyl diphosphate <=> di-trans,poly-cis-Undecaprenyl diphosphate + 8 Diphosphate (R06447, EC 2.5.1.31). Catalysed by undecaprenyl diphosphate synthase: uppS (MG068_06295).
trans,trans-Farnesyl diphosphate <=> all-trans-Octaprenyl diphosphate. trans,trans-Farnesyl diphosphate + 5 Isopentenyl diphosphate <=> all-trans-Octaprenyl diphosphate + 5 Diphosphate (R09248, EC 2.5.1.90). Catalysed by octaprenyl-diphosphate synthase: MG068_05060.
Acyl-carrier protein + Malonyl-CoA <=> Malonyl-[acyl-carrier protein]. Malonyl-CoA + Acyl-carrier protein <=> CoA + Malonyl-[acyl-carrier protein] (R01626, EC 2.3.1.39). Catalysed by [acyl-carrier-protein] S-malonyltransferase: fabD (MG068_04440), mdcH (MG068_05340).
Acetyl-CoA <=> Malonyl-CoA. ATP + Acetyl-CoA + HCO3- <=> ADP + Orthophosphate + Malonyl-CoA (R00742, EC 6.4.1.2). Catalysed by acetyl-CoA carboxylase, biotin carboxylase subunit: accC (MG068_18870); acetyl-CoA carboxylase carboxyl transferase subunit alpha: MG068_06235; acetyl-CoA carboxylase carboxyl transferase subunit beta: MG068_14695; acetyl-CoA carboxylase biotin carboxyl carrier protein: MG068_18865.
Acetate <=> Acetyl-CoA. ATP + Acetate + CoA <=> AMP + Diphosphate + Acetyl-CoA (R00235, EC 6.2.1.1). Catalysed by acetyl-CoA synthetase: acs (MG068_20595).
Propanoyl-CoA + Acetyl-CoA <=> 2-Methylacetoacetyl-CoA. Propanoyl-CoA + Acetyl-CoA <=> CoA + 2-Methylacetoacetyl-CoA (R00927, EC 2.3.1.16). Catalysed by acetyl-CoA acyltransferase: MG068_08830.
cis-beta-D-Glucosyl-2-hydroxycinnamate <=> cis-2-Hydroxycinnamate. cis-beta-D-Glucosyl-2-hydroxycinnamate + H2O <=> cis-2-Hydroxycinnamate + D-Glucose (R04998, EC 3.2.1.21). Catalysed by beta-glucosidase: MG068_01685, MG068_12405.
Malonyl-CoA <=> Dodecanoyl-[acyl-carrier protein]. Malonyl-CoA + Acetyl-CoA <=> Dodecanoyl-[acyl-carrier protein] (R11671). Catalysed by 3-oxoacyl-[acyl-carrier protein] reductase: MG068_04445, MG068_09665, MG068_10905, MG068_11380, MG068_15840, MG068_19880, MG068_20270; [acyl-carrier-protein] S-malonyltransferase: fabD, mdcH.
Pyruvate <=> Phosphoenolpyruvate. ATP + Pyruvate + H2O <=> AMP + Phosphoenolpyruvate + Orthophosphate (R00199, EC 2.7.9.2). Catalysed by pyruvate, water dikinase: MG068_12720.
